One subsystem of Lactobacillus rhamnosus GG ATCC 53103 (Tjmoutinho/Lactobacillus), a genome-scale metabolic model of Lacticaseibacillus rhamnosus GG: 10 reactions and 17 genes.
The model file names no subsystems; reactions are grouped by the subsystem or pathway that their identifiers have in BiGG, VMH, KEGG or MetaCyc, so a group may be only a fragment of its pathway.

reaction | equation | compartment | EC | gene rule | PMID
D-sorbitol-6-phosphate:NAD 2-oxidoreductase | NAD + Sorbitol 6-phosphate <=> NADH + H+ + D-fructose-6-phosphate | cytosol | 1.1.1.140 | 568703_._30_._peg_._344 or 568703_._30_._peg_._344 | -
ATP:6-deoxy-L-galactose 1-phosphotransferase | ATP + L-Fucose <=> ADP + H+ + L-Fucose 1-phosphate | cytosol | 2.7.1.52 | 568703_._30_._peg_._1354 | -
ATP:D-fructose 1-phosphotransferase | ATP + D-Fructose <=> ADP + H+ + D-fructose-1-phosphate | cytosol | 2.7.1.3 | 568703_._30_._peg_._1976 | -
ATP:D-fructose-1-phosphate 6-phosphotransferase | ATP + D-fructose-1-phosphate <=> ADP + H+ + D-fructose-1,6-bisphosphate | cytosol | 2.7.1.56 | ((568703_._30_._peg_._2662 or 568703_._30_._peg_._343 or 568703_._30_._peg_._667) and 568703_._30_._peg_._1354) or 568703_._30_._peg_._656 | -
D-Fructose 1-phosphate D-glyceraldehyde-3-phosphate-lyase | D-fructose-1-phosphate <=> Glycerone-phosphate + D-Glyceraldehyde | cytosol | 4.1.2.13 | 568703_._30_._peg_._198 or 568703_._30_._peg_._523 | -
L-Rhamnulose-1-phosphate lactaldehyde-lyase | L-Rhamnulose 1-phosphate <=> Glycerone-phosphate + L-Lactaldehyde | cytosol | 4.1.2.19 | (568703_._30_._peg_._1990 or 568703_._30_._peg_._2702) or 568703_._30_._peg_._205 | -
L-fucose aldose-ketose-isomerase | L-Fucose <=> L-Fuculose | cytosol | 5.3.1.25, 5.3.1.3 | 568703_._30_._peg_._2700 | -
L-Rhamnose ketol-isomerase | L-Rhamnose <=> L-Rhamnulose | cytosol | 5.3.1.14 | 568703_._30_._peg_._2703 or 568703_._30_._peg_._2703 | -
ATP:L-rhamnulose 1-phosphotransferase | ATP + L-Rhamnulose <=> ADP + H+ + L-Rhamnulose 1-phosphate | cytosol | 2.7.1.5 | 568703_._30_._peg_._2699 or 568703_._30_._peg_._2705 | -
D-Mannose 6-phosphate 1,6-phosphomutase | D-mannose-6-phosphate <=> D-Mannose1-phosphate | cytosol | 5.4.2.8 | 568703_._30_._peg_._909 | -

Subsystem: Fructose and mannose metabolism